One subsystem of Path2Models BMID000000140981, a genome-scale metabolic model of Nautilia profundicola (strain ATCC BAA-1463 / DSM 18972 / AmH): 2 reactions and 2 genes.
The model assigns no subsystems; reactions are grouped by the KEGG pathway of their KEGG reaction, so a group may be only a fragment of its pathway. Arrows are two-way because the pipeline did not curate directions.

1. L-tyrosine:2-oxoglutarate aminotransferase, EC 2.6.1.1, 2.6.1.5, 2.6.1.57, 2.6.1.9
   2-oxoglutarate + L-tyrosine zwitterion <=> 3-(4-hydroxyphenyl)pyruvate + L-glutamate  (intracellular)
   Genes: NAMH_0822 or NAMH_1102

2. L-Tyrosine:oxygen oxidoreductase (deaminating), EC 1.4.3.2
   H(+) + H2O + dioxygen + L-tyrosine zwitterion <=> H(+) + NH4(+) + 3-(4-hydroxyphenyl)pyruvate + hydrogen peroxide  (intracellular)
   Genes: NAMH_0822 or NAMH_1102

Subsystem: Isoquinoline alkaloid biosynthesis